Reactions with no subsystem in Methanosarcina acetivorans C2A
Subsystem of Result_M_acetivorans_iMB745 (ankueken/SCC), a genome-scale metabolic model of Methanosarcina acetivorans C2A. It holds 107 reactions and 115 genes.

- asp-L + Nicotinamide adenine dinucleotide => H+ + Iminoaspartate + Nicotinamide adenine dinucleotide - reduced in the cytosol. ASPO2x, encoded by MA_RS04980.
- Carbon monoxide + H2O => Formate + H+ in the cytosol. CODH2 SIDERXN, encoded by (acsC or acsC) and (cdhA or cdhA or cdhA).
- 5-Amino-1-(5-Phospho-D-ribosyl)imidazole-4-carboxamide + ATP C10H12N5O13P3 + Formate => ADP C10H12N5O10P2 + 5-Formamido-1-(5-phospho-D-ribosyl)imidazole-4-carboxamide + Phosphate in the cytosol. ATPFORTRX, encoded by MA_RS01105 or MA_RS19220.
- Carbon monoxide + Coenzyme A + N5-methyl-tetrahydrosarcinapterin => Acetyl-CoA + Tetrahydrosarcinapterin in the cytosol. CODH3, encoded by (cdhD or cdhD) and (cdhC or cdhC) and (cdhB or cdhB).
- 2 Acetyl-CoA => Acetoacetyl-CoA + Coenzyme A in the cytosol. ACACT1, encoded by MA_RS21100.
- Acetoacetyl-CoA + Coenzyme A => 2 Acetyl-CoA in the cytosol. ACACT1_rev, encoded by MA_RS21100.
- Acetoacetyl-CoA + Acetyl-CoA + H2O => Coenzyme A + H+ + Hydroxymethylglutaryl CoA C27H39N7O20P3S in the cytosol. HMGCOASi, encoded by MA_RS21095.
- 2 H+ + Hydroxymethylglutaryl CoA C27H39N7O20P3S + 2 Nicotinamide adenine dinucleotide phosphate - reduced => Coenzyme A + mev-R + 2 Nicotinamide adenine dinucleotide phosphate in the cytosol. HMGCOARi, encoded by hmgA.
- Coenzyme A + mev-R + 2 Nicotinamide adenine dinucleotide phosphate => 2 H+ + Hydroxymethylglutaryl CoA C27H39N7O20P3S + 2 Nicotinamide adenine dinucleotide phosphate - reduced in the cytosol. HMGCOARi_rev, encoded by hmgA.
- 0.0009 Acetyl-CoA + 0.044 Adenosylcobalamin-HBI + 0.00929 AMP C10H12N5O7P + 6e-05 Coenzyme A + 0.00464 Coenzyme b + 0.191 Coenzyme m + 5e-05 Coenzyme F390 (adenosine) + 5e-05 Coenzyme F390 (guanosine) + 0.00037 f420-2 + 0.00028 f420-3 + 0.00371 f420-4 + 0.00279 f420-5 + 9e-05 f420-6 + 1e-05 f420-7 + 0.019 Coenzyme F430 + 0.219 Tetrahydrosarcinapterin + 0.044 Sym-Homospermidine + 0.191 mfr(b) + 0.0204 Nicotinamide adenine dinucleotide + 0.00093 Nicotinamide adenine dinucleotide - reduced + 0.00093 Nicotinamide adenine dinucleotide phosphate + 0.00371 Nicotinamide adenine dinucleotide phosphate - reduced + 0.243 Putrescine + 3e-05 Succinyl-CoA + 0.00093 5,6,7,8-Tetrahydrofolate => trace_met in the cytosol. trace met, no gene assigned.
- 65 ATP C10H12N5O13P3 + 0.01 carb_met + 0.04 dna_met + 65 H2O + 0.05 lipid_met + 0.63 protein_met + 0.24 rna_met + 0.04 trace_met => 65 ADP C10H12N5O10P2 + biomass_met + 65 H+ + 65 Phosphate in the cytosol. overall, no gene assigned.
- Formaldehyde + Tetrahydrosarcinapterin => H2O + N5,N10-methylene-5,6,7,8-tetrahydromethanopterin in the cytosol. FAE, encoded by fae.
- 3-Dehydroquinate + Ammonium => 4adhq + H2O in the cytosol. DHQAT, no gene assigned.
- 4adhq => 4adhs + H2O + H+ in the cytosol. 4DHSS, no gene assigned.
- 4adhs + 2 H+ + Nicotinamide adenine dinucleotide - reduced => 4as + Nicotinamide adenine dinucleotide in the cytosol. 4DHSD, no gene assigned.
- 4as => 4das + H2O in the cytosol. 4ASD, no gene assigned.
- 4das => 4-Aminobenzoate + H2O + H+ in the cytosol. ADCL2, no gene assigned.
- 3-Dehydroquinate => 3-Dehydroshikimate + H2O in the cytosol. DHQD, encoded by aroD.
- L-Glutamate 5-semialdehyde => 1-Pyrroline-5-carboxylate + H2O + H+ in the cytosol. G5SADr, no gene assigned.
- 1-Pyrroline-5-carboxylate + 2 H+ + Nicotinamide adenine dinucleotide phosphate - reduced => Nicotinamide adenine dinucleotide phosphate + pro-L in the cytosol. P5CRy_rev, encoded by pylD or proC.
- Nicotinamide adenine dinucleotide phosphate + pro-L => 1-Pyrroline-5-carboxylate + 2 H+ + Nicotinamide adenine dinucleotide phosphate - reduced in the cytosol. P5CRy, encoded by pylD or proC.
- 0.62 ala-L + 0.4 arg-L + 0.4 asn-L + 0.48 asp-L + 0.11 cys-L + 0.23 gln-L + 0.71 glu-L + 0.65 Glycine + 0.15 his-L + 0.66 ile-L + 0.85 leu-L + 0.59 lys-L + 0.21 met-L + 0.4 phe-L + 0.36 pro-L + 0.62 ser-L + 0.49 thr-L + 0.09 trp-L + 0.33 tyr-L + 0.62 val-L => protein_met in the cytosol. protein met, no gene assigned.
- UDPgalactose => galactan + H+ + UDP C9H11N2O12P2 in the cytosol. GALTNS, no gene assigned.
- 0.06 galactan + 1.27 Glycogen C6H10O5 + 2.49 polyacgal + 1.6 polyglcur => carb_met in the cytosol. carb met, no gene assigned.
- ADP C10H12N5O10P2 + glc-D => AMP C10H12N5O7P + D-Glucose 6-phosphate + H+ in the cytosol. GK adp, encoded by MA_RS18600 or pfkC.
- GTP C10H12N5O14P3 + 3 H2O => fapy + 2 H+ + 2 Phosphate in the cytosol. GTPCHIII, no gene assigned.
- fapy + H2O => 2 5 Diamino 6 hydroxy 4 5 phosphoribosylamino pyrimidine C9H14N5O8P + Formate + H+ in the cytosol. FAPH, no gene assigned.
- GTP C10H12N5O14P3 + H2O => 7,8-dihydronepterin 2' :3'-cyclicphosphate + Formate + Diphosphate in the cytosol. GTPCHIV, encoded by mptA.
- CO2 + H2O => H+ + Bicarbonate in the extracellular space. HCO3E e, encoded by MA_RS13190.
- H+ + Bicarbonate => CO2 + H2O in the extracellular space. HCO3E e, encoded by MA_RS13190.
- Dihydroxyacetone phosphate + H2O + Phosphoenolpyruvate => mfrbi1 in the cytosol. MFRS1, no gene assigned.
- mfrbi1 => mfrbi2 + Phosphate in the cytosol. MFRS2, no gene assigned.
- mfrbi2 => H2O + mfrbi3 in the cytosol. MFRS3, no gene assigned.
- mfrbi3 => mfrbi4 in the cytosol. MFRS4, no gene assigned.
- mfrbi4 => 24sf + H2O in the cytosol. MFRS5, no gene assigned.
- 24sf + ATP C10H12N5O13P3 + H+ + Nicotinamide adenine dinucleotide - reduced => 2frald + ADP C10H12N5O10P2 + Nicotinamide adenine dinucleotide + Phosphate in the cytosol. MFRS6, no gene assigned.
- 2frald + glu-L => 2mafr + 2-Oxoglutarate in the cytosol. MFRS7, no gene assigned.
- 2mafr + Tyramine => aepmamfr + Phosphate in the cytosol. MFRS8, no gene assigned.
- aepmamfr + glu-L => 4gaepmamfr + H2O in the cytosol. MFRS9, no gene assigned.
- 4gaepmamfr + glu-L => 4ggaepmamfr + H2O in the cytosol. MFRS10, no gene assigned.
- 4ggaepmamfr + glu-L => 4gggaepmamfr + H2O in the cytosol. MFRS11, no gene assigned.
- 4gggaepmamfr + glu-L => H2O + mfr(b) in the cytosol. MFRBS, no gene assigned.
- Formyltetrahydrosarcinapterin + mfr(b) => formmfr(b) + Tetrahydrosarcinapterin + H+ in the cytosol. FMFTSPFT b, encoded by fhcD.
- 2 Ferredoxin (oxidized) 2[4Fe-4S] + formmfr(b) + H2O => CO2 + 2 Ferredoxin (reduced) 2[4Fe-4S] + H+ + mfr(b) in the cytosol. FMFD b, encoded by (MA_RS01620 and MA_RS01625 and MA_RS01630 and MA_RS01635 and MA_RS01640 and MA_RS01645) or (MA_RS21785 and MA_RS21790 and MA_RS21795 and MA_RS21800 and (MA_RS21805 or MA_RS06445)) or (MA_RS04350 and MA_RS04345 and MA_RS04340 and MA_RS04335) or (MA_RS15095 and MA_RS15100 and MA_RS15105 and MA_RS15110 and MA_RS15115 and dps) or (MA_RS03525 and MA_RS02000 and tsaA).
- 5hbc + ATP C10H12N5O13P3 + Ferredoxin (reduced) 2[4Fe-4S] + H2O => 5hbc_red + ADP C10H12N5O10P2 + Ferredoxin (oxidized) 2[4Fe-4S] + H+ + Phosphate in the cytosol. 5HBCR, encoded by MA_RS00795 or MA_RS04425 or MA_RS22805.
- 2 5hbc_red + 2 H+ => 2 5hbc + Hydrogen in the cytosol. 5HBCOX, no gene assigned.
- 5hbc_red + H+ + N5-methyl-tetrahydrosarcinapterin => Tetrahydrosarcinapterin + m5hbc in the cytosol. MTR BYPASS, no gene assigned.
- Coenzyme m + m5hbc => 5hbc_red + H+ + Methylcoenzyme m in the cytosol. CM5HBCMT, no gene assigned.
- Hydrogen sulfide + m5hbc => 5hbc_red + Methanethiol CH4S + H+ in the cytosol. MSS, no gene assigned.
- Carbon monoxide + 2 Ferredoxin (oxidized) 2[4Fe-4S] + H2O => CO2 + 2 Ferredoxin (reduced) 2[4Fe-4S] + 2 H+ in the cytosol. CODH2, encoded by ((cdhA or cdhA or cdhA) and (acsC or acsC)) or (MA_RS17130 and (cooS or cooS)).
- f420-2 + 4 Ferredoxin (reduced) 2[4Fe-4S] + 5 H+ + Heterodisulfide => Coenzyme b + Coenzyme m + f420-2h2 + 4 Ferredoxin (oxidized) 2[4Fe-4S] in the cytosol. HDR-2, encoded by (hdrA2 or hdrA) and (hdrB or hdrB) and (hdrC or hdrC) and MA_RS15050.
- f420-2h2 + Methylglyoxal => f420-2 + H+ + lald-L in the cytosol. ALCD22 L f420, no gene assigned.
- f420-2 + H+ + lald-L => f420-2h2 + Methylglyoxal in the cytosol. ALCD22 L f420, no gene assigned.
- f420-2h2 + Methylglyoxal => Acetol cytosol + f420-2 + H+ in the cytosol. ALR2 f420, encoded by MA_RS02210 or MA_RS11895 or MA_RS11905 or MA_RS14435.
- Acetol cytosol + f420-2 + H+ => f420-2h2 + Methylglyoxal in the cytosol. ALR2 f420, encoded by MA_RS02210 or MA_RS11895 or MA_RS11905 or MA_RS14435.
- 3 f420-2h2 + Sulfite => 3 f420-2 + 3 H2O + Hydrogen sulfide + H+ in the cytosol. SULR2_rev, encoded by MA_RS17950 or MA_RS23575.
- 3 f420-2 + 3 H2O + Hydrogen sulfide + H+ => 3 f420-2h2 + Sulfite in the cytosol. SULR2, encoded by MA_RS17950 or MA_RS23575.
- H+ + pser-L + Sulfite => L-Cysteate + Phosphate in the cytosol. LCYSTS, encoded by MA_RS17200.
- O-Acetyl-L-serine + Hydrogen sulfide => Acetate + cys-L + H+ in the cytosol. CYSSr, encoded by cysK.
- Acetate + cys-L + H+ => O-Acetyl-L-serine + Hydrogen sulfide in the cytosol. CYSSr_rev, encoded by cysK.
- D-Fructose 1,6-bisphosphate + Methylglyoxal => 6-deoxy-5-ketofructose 1-phosphate + Glyceraldehyde 3-phosphate in the cytosol. 6 deoxy 5 ketofructose 1 phosphate synthase 2 (from fdp) (EC 2.2.1.11), encoded by MA_RS13900 or MA_RS20300.
- L-Aspartate 4-semialdehyde + 6-deoxy-5-ketofructose 1-phosphate + H+ + Nicotinamide adenine dinucleotide - reduced => 3,7-dideoxy-D-threo-hepto-2-amino-6-ulosonate + Glyceraldehyde 3-phosphate + Nicotinamide adenine dinucleotide in the cytosol. DKFPASPL, encoded by MA_RS23960.
- 2 Ferredoxin (oxidized) 2[4Fe-4S] + Glyceraldehyde 3-phosphate + H2O => 3-Phospho-D-glycerate + 2 Ferredoxin (reduced) 2[4Fe-4S] + 3 H+ in the cytosol. DGLY3POX, encoded by MA_RS08900.
- 16 ATP C10H12N5O13P3 + 8 Ferredoxin (reduced) 2[4Fe-4S] + 16 H2O + Nitrogen => 16 ADP C10H12N5O10P2 + 8 Ferredoxin (oxidized) 2[4Fe-4S] + Hydrogen + 6 H+ + 2 Ammonium + 16 Phosphate in the cytosol. NIT n1p4, encoded by (anfK and anfG and anfD) or ((nifH or nifH or MA_RS08480 or MA_RS10570 or cfbC or nifH) and (MA_RS06305 or MA_RS06315 or MA_RS20335) and (MA_RS06300 or MA_RS06320 or MA_RS20340) and nifD and nifK and nifB and nifE and MA_RS20360 and (nifU or nifU)) or (vnfG and vnfD and vnfK and (MA_RS06340 or MA_RS08470) and (MA_RS06345 or MA_RS08475)).
- 6-deoxy-5-ketofructose 1-phosphate + Glyceraldehyde 3-phosphate => D-Fructose 1,6-bisphosphate + Methylglyoxal in the cytosol. 6 deoxy 5 ketofructose 1 phosphate synthase 2 (from fdp) (EC 2.2.1.11), encoded by MA_RS13900 or MA_RS20300.
- H2O + lald-L + Nicotinamide adenine dinucleotide => 2 H+ + lac-L + Nicotinamide adenine dinucleotide - reduced in the cytosol. LCAD, encoded by MA_RS15015 or MA_RS21325.
- 2-Oxoglutarate + H+ + Nicotinamide adenine dinucleotide phosphate - reduced + Ammonium => glu-L + H2O + Nicotinamide adenine dinucleotide phosphate in the cytosol. GLUDyi, encoded by MA_RS16565.
- glu-L + H2O + 2,3,4,5-Tetrahydrodipicolinate => 26dap-LL + 2-Oxoglutarate in the cytosol. DAPNH4T, encoded by MA_RS08890.
- ADP C10H12N5O10P2 + D-Fructose 6-phosphate => AMP C10H12N5O7P + D-Fructose 1,6-bisphosphate + H+ in the cytosol. PFK adp, encoded by pfkC.
- UDP-N-acetyl-D-glucosamine => H+ + polyacgal + UDP C9H11N2O12P2 in the cytosol. PGAMS, no gene assigned.
- UDP-D-glucuronate => H+ + polyglcur + UDP C9H11N2O12P2 in the cytosol. PGLCURS, no gene assigned.
- R 5 Phosphomevalonate C6H10O7P + H+ => CO2 + H2O + ipp in the cytosol. PMVD, encoded by MA_RS03160.
- ATP C10H12N5O13P3 + ipp => ADP C10H12N5O10P2 + Isopentenyl diphosphate in the cytosol. IPPK, encoded by MA_RS03170.
- H2O + Isopentenyl diphosphate => Methyl-3-hydroxyl diphosphate in the cytosol. IPDPH, no gene assigned.
- Methyl-3-hydroxyl diphosphate => H2O + Isopentenyl diphosphate in the cytosol. IPDPH_rev, no gene assigned.
- ATP C10H12N5O13P3 + pant-R => ADP C10H12N5O10P2 + H+ + ppant-R in the cytosol. POK, encoded by MA_RS06635.
- ala-B + ATP C10H12N5O13P3 + ppant-R => D-4'-Phosphopantothenate + AMP C10H12N5O7P + H+ + Diphosphate in the cytosol. PPTS, encoded by MA_RS06635.
- Formaldehyde + H+ + Pyruvate => Acetol cytosol + CO2 in the cytosol. PYRFALDC, encoded by ilvN and MA_RS19755.
- ATP C10H12N5O13P3 + thr-L => ADP C10H12N5O10P2 + H+ + L-Threonine O-3-phosphate in the cytosol. THRPS, no gene assigned.
- 0.58 DATP C10H12N5O12P3 + 0.44 DCTP C9H12N3O13P3 + 0.44 DGTP C10H12N5O13P3 + 0.59 DTTP C10H13N2O14P3 => dna_met + 2.05 Diphosphate in the cytosol. dna met, no gene assigned.
- 0.057 2-O-(3'-hydroxy)phytanyl-3-O-phytanyl-sn-glycero-l-phosphoethanolamine + 0.214 2-O-(3'-hydroxy)phytanyl-3-O-phytanyl-sn-glycerol-1-phospho-3'-sn-glycerol + 0.287 2-O-(3'-hydroxyl)phytanyl-3-O-phytanyl-sn-glycero-1-phospho-myo-inositol + 0.244 2-O-(3'-hydroxy)phytanyl-3-O-phytanyl-sn-glycero-l-phosphoserine + 0.005 2,3-O-phytanyl-sn-glycero-1-phosphoethanolamine + 0.005 2,3-di-O-phytanyl-sn-glycerol-1-phospho-3'-sn-glycerol + 0.027 2,3-O-phytanyl-sn-glycero-1-phospho-myo-inositol + 0.011 2,3-O-phytanyl-sn-glycero-1-phosphoserine + 0.148 Glucosaminyl archaetidyl-myo-inositol => lipid_met in the cytosol. lipid met, no gene assigned.
- 2-Oxobutanoate + he2thpp => (S)-2-Aceto-2-hydroxybutanoate + Thiamine diphosphate in the cytosol. 2OBUTHE2THPPTRX, encoded by MA_RS07040 and MA_RS10205.
- (S)-2-Aceto-2-hydroxybutanoate + Thiamine diphosphate => 2-Oxobutanoate + he2thpp in the cytosol. 2OBUTHE2THPPTRX_rev, encoded by MA_RS07040 and MA_RS10205.
- he2thpp + Pyruvate => alac-S + Thiamine diphosphate in the cytosol. ALACCBX, encoded by MA_RS07040 and MA_RS10205.
- H+ + Pyruvate + Thiamine diphosphate => CO2 + he2thpp in the cytosol. PYRTHMPPTRX, encoded by (MA_RS07040 or MA_RS10205 or MA_RS19755) and ilvN.
- ADP C10H12N5O10P2 + Thiamine diphosphate => ATP C10H12N5O13P3 + Thiamin monophosphate in the cytosol. TMPKr_rev, encoded by thiL.
- ATP C10H12N5O13P3 + Thiamin monophosphate => ADP C10H12N5O10P2 + Thiamine diphosphate in the cytosol. TMPKr, encoded by thiL.
- N6-(1,2-Dicarboxyethyl)-AMP => AMP C10H12N5O7P + Fumarate in the cytosol. ADSL1, encoded by purB.
- AMP C10H12N5O7P + Fumarate => N6-(1,2-Dicarboxyethyl)-AMP in the cytosol. ADSL1_rev, encoded by purB.
- 5-Amino-1-(5-Phospho-D-ribosyl)imidazole-4-carboxamide + Fumarate => (S)-2-[5-Amino-1-(5-phospho-D-ribosyl)imidazole-4-carboxamido]succinate in the cytosol. ADSL2_rev, encoded by purB.
- (S)-2-[5-Amino-1-(5-phospho-D-ribosyl)imidazole-4-carboxamido]succinate => 5-Amino-1-(5-Phospho-D-ribosyl)imidazole-4-carboxamide + Fumarate in the cytosol. ADSL2, encoded by purB.
- 2-Propanol + Nicotinamide adenine dinucleotide => Acetone + H+ + Nicotinamide adenine dinucleotide - reduced in the cytosol. ALCD20x, encoded by MA_RS13700.
- Acetone + H+ + Nicotinamide adenine dinucleotide - reduced => 2-Propanol + Nicotinamide adenine dinucleotide in the cytosol. ALCD20x_rev, encoded by MA_RS13700.
- CTP C9H12N3O14P3 + Riboflavin C17H20N4O6 => CDP C9H12N3O11P2 + FMN C17H19N4O9P + H+ in the cytosol. CTPRIBFLVTX, encoded by MA_RS02875.
- CDP C9H12N3O11P2 + DCDP C9H12N3O10P2 => CTP C9H12N3O14P3 + DCMP C9H12N3O7P in the cytosol. CYTK5_rev, encoded by cmk.
- CTP C9H12N3O14P3 + DCMP C9H12N3O7P => CDP C9H12N3O11P2 + DCDP C9H12N3O10P2 in the cytosol. CYTK5, encoded by cmk.
- 0.48 ATP C10H12N5O13P3 + 0.42 CTP C9H12N3O14P3 + 0.5 GTP C10H12N5O14P3 + 0.6 UTP C9H11N2O15P3 => 2 Diphosphate + rna_met in the cytosol. rna met, no gene assigned.
- Nicotinamide adenine dinucleotide + 2,3,4,5-Tetrahydrodipicolinate => 2,3-Dihydrodipicolinate + H+ + Nicotinamide adenine dinucleotide - reduced in the cytosol. DHDPRx, encoded by dapB.
- 2,3-Dihydrodipicolinate + H+ + Nicotinamide adenine dinucleotide - reduced => Nicotinamide adenine dinucleotide + 2,3,4,5-Tetrahydrodipicolinate in the cytosol. DHDPRx_rev, encoded by dapB.
- Nicotinate D-ribonucleotide + Diphosphate => H+ + Nicotinate + 5-Phospho-alpha-D-ribose 1-diphosphate in the cytosol. NAPRTr, encoded by pncB.
- H+ + Nicotinate + 5-Phospho-alpha-D-ribose 1-diphosphate => Nicotinate D-ribonucleotide + Diphosphate in the cytosol. NAPRTr_rev, encoded by pncB.
- ATP C10H12N5O13P3 + H+ + Nicotinate D-ribonucleotide => Deamino-NAD+ + Diphosphate in the cytosol. NNAT, encoded by MA_RS19440.
- H2O + 5-Phospho-alpha-D-ribose 1-diphosphate => H+ + Phosphate + D-Ribose 1,5-bisphosphate in the cytosol. PRPPP (EC 3.6.1), encoded by MA_RS14970.
- D-Ribose 1,5-bisphosphate => D-Ribulose 1,5-bisphosphate in the cytosol. RBPI (EC 5.3.1.29), encoded by MA_RS14970.
- D-Ribulose 1,5-bisphosphate => D-Ribose 1,5-bisphosphate in the cytosol. RBPI (EC 5.3.1.29), encoded by MA_RS14970.
- 1-(5-Phosphoribosyl)-5-[(5-phosphoribosylamino)methylideneamino]imidazole-4-carboxamide => 5-[(5-phospho-1-deoxyribulos-1-ylamino)methylideneamino]-1-(5-phosphoribosyl)imidazole-4-carboxamide in the cytosol. PRMICIi, encoded by hisA or MA_RS23175.
- 5-[(5-phospho-1-deoxyribulos-1-ylamino)methylideneamino]-1-(5-phosphoribosyl)imidazole-4-carboxamide => 1-(5-Phosphoribosyl)-5-[(5-phosphoribosylamino)methylideneamino]imidazole-4-carboxamide in the cytosol. PRMICIi_rev, encoded by hisA or MA_RS23175.